Pathway: Purine metabolism - Pseudomonas sp. NS1(2017)
KEGG pathway psns00230
Organism: Pseudomonas sp. NS1(2017) (Prokaryotes > Bacteria > other Gammaproteobacteria > Pseudomonas)
Derived from the reference map by orthology, which does not show that the pathway is active here.
Only part of this genome's gene assignments is listed here.
Class: Metabolism > Nucleotide metabolism

De novo purine biosynthesis, PRPP + glutamine => IMP (module M00048, complete in this genome)
Step 1: 5-Phospho-alpha-D-ribose 1-diphosphate + L-Glutamine => 5-Phosphoribosylamine. 5-Phosphoribosylamine + Diphosphate + L-Glutamate <=> L-Glutamine + 5-Phospho-alpha-D-ribose 1-diphosphate + H2O (R01072, EC 2.4.2.14). Catalysed by amidophosphoribosyltransferase: CI807_27020.
Step 2: 5-Phosphoribosylamine => 5'-Phosphoribosylglycinamide. ATP + 5-Phosphoribosylamine + Glycine <=> ADP + Orthophosphate + 5'-Phosphoribosylglycinamide (R04144, EC 6.3.4.13). Catalysed by phosphoribosylamine---glycine ligase: CI807_09770.
Step 3: 5'-Phosphoribosylglycinamide => 5'-Phosphoribosyl-N-formylglycinamide. 10-Formyltetrahydrofolate + 5'-Phosphoribosylglycinamide <=> Tetrahydrofolate + 5'-Phosphoribosyl-N-formylglycinamide (R04325, EC 2.1.2.2). Catalysed by phosphoribosylglycinamide formyltransferase 1: CI807_28605. Alternatively: Formate + ATP + 5'-Phosphoribosylglycinamide <=> ADP + Orthophosphate + 5'-Phosphoribosyl-N-formylglycinamide (R06974, EC 6.3.1.21). Catalysed by phosphoribosylglycinamide formyltransferase 2: CI807_00120.
Step 4: 5'-Phosphoribosyl-N-formylglycinamide => 2-(Formamido)-N1-(5'-phosphoribosyl)acetamidine. ATP + 5'-Phosphoribosyl-N-formylglycinamide + L-Glutamine + H2O <=> ADP + Orthophosphate + 2-(Formamido)-N1-(5'-phosphoribosyl)acetamidine + L-Glutamate (R04463, EC 6.3.5.3). Catalysed by phosphoribosylformylglycinamidine synthase: CI807_00200.
Step 5: 2-(Formamido)-N1-(5'-phosphoribosyl)acetamidine => Aminoimidazole ribotide. ATP + 2-(Formamido)-N1-(5'-phosphoribosyl)acetamidine <=> ADP + Orthophosphate + Aminoimidazole ribotide (R04208, EC 6.3.3.1). Catalysed by phosphoribosylformylglycinamidine cyclo-ligase: CI807_28600.
Step 6: Aminoimidazole ribotide => 5-Carboxyamino-1-(5-phospho-D-ribosyl)imidazole. ATP + Aminoimidazole ribotide + HCO3- <=> ADP + Orthophosphate + 5-Carboxyamino-1-(5-phospho-D-ribosyl)imidazole (R07404, EC 6.3.4.18). Catalysed by 5-(carboxyamino)imidazole ribonucleotide synthase: CI807_06000.
Step 7: 5-Carboxyamino-1-(5-phospho-D-ribosyl)imidazole <=> 1-(5-Phospho-D-ribosyl)-5-amino-4-imidazolecarboxylate (R07405, EC 5.4.99.18). Catalysed by 5-(carboxyamino)imidazole ribonucleotide mutase: purE (CI807_06005).
Step 8: 1-(5-Phospho-D-ribosyl)-5-amino-4-imidazolecarboxylate <=> 1-(5'-Phosphoribosyl)-5-amino-4-(N-succinocarboxamide)-imidazole. ATP + 1-(5-Phospho-D-ribosyl)-5-amino-4-imidazolecarboxylate + L-Aspartate <=> ADP + Orthophosphate + 1-(5'-Phosphoribosyl)-5-amino-4-(N-succinocarboxamide)-imidazole (R04591, EC 6.3.2.6). Catalysed by phosphoribosylaminoimidazole-succinocarboxamide synthase: CI807_14245.
Step 9: 1-(5'-Phosphoribosyl)-5-amino-4-(N-succinocarboxamide)-imidazole <=> 1-(5'-Phosphoribosyl)-5-amino-4-imidazolecarboxamide. 1-(5'-Phosphoribosyl)-5-amino-4-(N-succinocarboxamide)-imidazole <=> Fumarate + 1-(5'-Phosphoribosyl)-5-amino-4-imidazolecarboxamide (R04559, EC 4.3.2.2). Catalysed by adenylosuccinate lyase: CI807_18180.
Step 10: 1-(5'-Phosphoribosyl)-5-amino-4-imidazolecarboxamide => 1-(5'-Phosphoribosyl)-5-formamido-4-imidazolecarboxamide. 10-Formyltetrahydrofolate + 1-(5'-Phosphoribosyl)-5-amino-4-imidazolecarboxamide <=> Tetrahydrofolate + 1-(5'-Phosphoribosyl)-5-formamido-4-imidazolecarboxamide (R04560, EC 2.1.2.3). Catalysed by phosphoribosylaminoimidazolecarboxamide formyltransferase / IMP cyclohydrolase: CI807_09780.
Step 11: 1-(5'-Phosphoribosyl)-5-formamido-4-imidazolecarboxamide <=> IMP. IMP + H2O <=> 1-(5'-Phosphoribosyl)-5-formamido-4-imidazolecarboxamide (R01127, EC 3.5.4.10). Catalysed by phosphoribosylaminoimidazolecarboxamide formyltransferase / IMP cyclohydrolase: CI807_09780.

Adenine ribonucleotide degradation, AMP => Urate (module M00958, complete in this genome)
Step 1: AMP => IMP. Reaction R00181.
Step 2: IMP => Inosine. IMP + H2O <=> Inosine + Orthophosphate (R01126, EC 3.1.3.5, 3.1.3.-). Catalysed by 5'-nucleotidase: CI807_15595; 5'/3'-nucleotidase: CI807_13365; GMP/IMP 5'-nucleotidase: CI807_07910.
Step 3: From the substrate of step 1: AMP => Adenosine. AMP + H2O <=> Adenosine + Orthophosphate (R00183, EC 3.1.3.5). Catalysed by 5'-nucleotidase: CI807_15595; 5'/3'-nucleotidase: CI807_13365.
Step 4: Adenosine => Inosine. Adenosine + H2O <=> Inosine + Ammonia (R01560, EC 3.5.4.4). Catalysed by purine-nucleoside/S-methyl-5'-thioadenosine phosphorylase / adenosine deaminase: CI807_10315, CI807_10725.
Step 5: Inosine <=> Hypoxanthine. Inosine + Orthophosphate <=> Hypoxanthine + alpha-D-Ribose 1-phosphate (R01863, EC 2.4.2.1). Catalysed by purine-nucleoside/S-methyl-5'-thioadenosine phosphorylase / adenosine deaminase: CI807_10315, CI807_10725; purine/pyrimidine-nucleoside phosphorylase: CI807_28095.
Step 6: Hypoxanthine => Xanthine. Hypoxanthine + NAD+ + H2O <=> Xanthine + NADH + H+ (R01768, EC 1.17.1.4). Catalysed by xanthine dehydrogenase YagR molybdenum-binding subunit: CI807_02165; xanthine dehydrogenase YagS FAD-binding subunit: CI807_02170; xanthine dehydrogenase small subunit: xdhA (CI807_29170); xanthine dehydrogenase large subunit: xdhB (CI807_29175).
Step 7: Xanthine => Urate. Xanthine + NAD+ + H2O <=> Urate + NADH + H+ (R02103, EC 1.17.1.4). Catalysed by xanthine dehydrogenase YagR molybdenum-binding subunit: CI807_02165; xanthine dehydrogenase YagS FAD-binding subunit: CI807_02170; xanthine dehydrogenase small subunit: xdhA; xanthine dehydrogenase large subunit: xdhB.

Guanine ribonucleotide biosynthesis, IMP => GDP,GTP (module M00050, complete in this genome)
Step 1: IMP => Xanthosine 5'-phosphate. IMP + NAD+ + H2O <=> Xanthosine 5'-phosphate + NADH + H+ (R01130, EC 1.1.1.205). Catalysed by IMP dehydrogenase: CI807_00265.
Step 2: Xanthosine 5'-phosphate => GMP. ATP + Xanthosine 5'-phosphate + Ammonia <=> AMP + Diphosphate + GMP (R01230, EC 6.3.5.2). Catalysed by GMP synthase (glutamine-hydrolysing): CI807_00260. Alternatively: ATP + Xanthosine 5'-phosphate + L-Glutamine + H2O <=> AMP + Diphosphate + GMP + L-Glutamate (R01231, EC 6.3.5.2). Catalysed by GMP synthase (glutamine-hydrolysing): CI807_00260.
Step 3: GMP <=> GDP. ATP + GMP <=> ADP + GDP (R00332, EC 2.7.4.8). Catalysed by guanylate kinase: CI807_05680.
Step 4: GDP <=> GTP. ATP + GDP <=> ADP + GTP (R00330, EC 2.7.4.6). Catalysed by nucleoside-diphosphate kinase: CI807_00355.

Adenine ribonucleotide biosynthesis, IMP => ADP,ATP (module M00049, complete in this genome)
Step 1: IMP => N6-(1,2-Dicarboxyethyl)-AMP. GTP + IMP + L-Aspartate <=> GDP + Orthophosphate + N6-(1,2-Dicarboxyethyl)-AMP (R01135, EC 6.3.4.4). Catalysed by adenylosuccinate synthase: CI807_09330.
Step 2: N6-(1,2-Dicarboxyethyl)-AMP => AMP. N6-(1,2-Dicarboxyethyl)-AMP <=> Fumarate + AMP (R01083, EC 4.3.2.2). Catalysed by adenylosuccinate lyase: CI807_18180.
Step 3: AMP <=> ADP. ATP + AMP <=> 2 ADP (R00127, EC 2.7.4.3). Catalysed by adenylate kinase: CI807_13070.
Step 4: ADP <=> ATP. ATP + NDP <=> ADP + Nucleoside triphosphate (R00331, EC 2.7.4.6). Catalysed by nucleoside-diphosphate kinase: CI807_00355.

Guanine ribonucleotide degradation, GMP => Urate (module M00959, complete in this genome)
Step 1: GMP => Guanosine. GMP + H2O <=> Guanosine + Orthophosphate (R01227, EC 3.1.3.5, 3.1.3.-). Catalysed by 5'-nucleotidase: CI807_15595; 5'/3'-nucleotidase: CI807_13365; GMP/IMP 5'-nucleotidase: CI807_07910.
Step 2: Guanosine <=> Guanine. Guanosine + Orthophosphate <=> Guanine + alpha-D-Ribose 1-phosphate (R02147, EC 2.4.2.1). Catalysed by purine-nucleoside/S-methyl-5'-thioadenosine phosphorylase / adenosine deaminase: CI807_10315, CI807_10725; purine/pyrimidine-nucleoside phosphorylase: CI807_28095.
Step 3: Guanine => Xanthine. Guanine + H2O <=> Xanthine + Ammonia (R01676, EC 3.5.4.3). Catalysed by guanine deaminase: CI807_07595, guaD (CI807_29185).
Step 4: Xanthine => Urate. Reaction R02103 (CI807_02165, CI807_02170, xdhA, xdhB), as in step 7 of module M00958.

Purine degradation, xanthine => urea (module M00546, partly present)
Step 1: Xanthine => Urate. Reaction R02103 (CI807_02165, CI807_02170, xdhA, xdhB), as in step 7 of module M00958.
Step 2: Urate => 5-Hydroxyisourate. Reaction R02106 or R09514.
Step 3: 5-Hydroxyisourate => 5-Hydroxy-2-oxo-4-ureido-2,5-dihydro-1H-imidazole-5-carboxylate. 5-Hydroxyisourate + H2O <=> 5-Hydroxy-2-oxo-4-ureido-2,5-dihydro-1H-imidazole-5-carboxylate (R06601, EC 3.5.2.17). Catalysed by 5-hydroxyisourate hydrolase: uraH (CI807_07560), uraH (CI807_27900).
Step 4: 5-Hydroxy-2-oxo-4-ureido-2,5-dihydro-1H-imidazole-5-carboxylate => (S)-Allantoin. 5-Hydroxy-2-oxo-4-ureido-2,5-dihydro-1H-imidazole-5-carboxylate <=> (S)-Allantoin + CO2 (R06604, EC 4.1.1.97). Catalysed by 2-oxo-4-hydroxy-4-carboxy-5-ureidoimidazoline decarboxylase: uraD (CI807_27910).
Step 5: (S)-Allantoin <=> Allantoate. (S)-Allantoin + H2O <=> Allantoate (R02425, EC 3.5.2.5). Catalysed by allantoinase: CI807_27905.
Step 6: Allantoate <=> Urea. Allantoate + H2O <=> (S)-Ureidoglycolate + Urea (R02422, EC 3.5.3.4). Catalysed by allantoicase: alc (CI807_27915).

Deoxyribonucleotide biosynthesis, ADP/GDP/CDP/UDP => dATP/dGTP/dCTP/dUTP (module M00053, partly present)
Step 1: ADP => dADP. dADP + Thioredoxin disulfide + H2O <=> Thioredoxin + ADP (R02017, EC 1.17.4.1). Catalysed by ribonucleoside-diphosphate reductase alpha chain: CI807_29835.
Step 2: dADP <=> dATP. ATP + dADP <=> ADP + dATP (R01137, EC 2.7.4.6). Catalysed by nucleoside-diphosphate kinase: CI807_00355.
Step 3: New starting compound: GDP => dGDP. dGDP + Thioredoxin disulfide + H2O <=> GDP + Thioredoxin (R02019, EC 1.17.4.1). Catalysed by ribonucleoside-diphosphate reductase alpha chain: CI807_29835.
Step 4: dGDP <=> dGTP. ATP + dGDP <=> ADP + dGTP (R01857, EC 2.7.4.6). Catalysed by nucleoside-diphosphate kinase: CI807_00355.
Step 5: New starting compound: CDP => dCDP. dCDP + Thioredoxin disulfide + H2O <=> Thioredoxin + CDP (R02024, EC 1.17.4.1). Catalysed by ribonucleoside-diphosphate reductase alpha chain: CI807_29835.
Step 6: dCDP => dCTP. ATP + dCDP <=> ADP + dCTP (R02326, EC 2.7.4.6). Catalysed by nucleoside-diphosphate kinase: CI807_00355.
Step 7: New starting compound: UDP => dUDP. dUDP + Thioredoxin disulfide + H2O <=> Thioredoxin + UDP (R02018, EC 1.17.4.1). Catalysed by ribonucleoside-diphosphate reductase alpha chain: CI807_29835.
Step 8: dUDP => dUTP. ATP + dUDP <=> ADP + dUTP (R02331, EC 2.7.4.6). Catalysed by nucleoside-diphosphate kinase: CI807_00355.

Further reactions
D-Ribose 5-phosphate => 5-Phospho-alpha-D-ribose 1-diphosphate. ATP + D-Ribose 5-phosphate <=> AMP + 5-Phospho-alpha-D-ribose 1-diphosphate (R01049, EC 2.7.6.1). Catalysed by ribose-phosphate pyrophosphokinase: CI807_10465.
1-(5'-Phosphoribosyl)-5-amino-4-imidazolecarboxamide <=> 5-Amino-4-imidazolecarboxyamide. 1-(5'-Phosphoribosyl)-5-amino-4-imidazolecarboxamide + Diphosphate <=> 5-Amino-4-imidazolecarboxyamide + 5-Phospho-alpha-D-ribose 1-diphosphate (R04378, EC 2.4.2.7). Catalysed by adenine phosphoribosyltransferase: CI807_29070.
AMP => Adenine. AMP + H2O <=> Adenine + D-Ribose 5-phosphate (R00182, EC 3.2.2.4). Catalysed by AMP nucleosidase: amn (CI807_02400); pyrimidine/purine-5'-nucleotide nucleosidase: CI807_15140.
Adenine => Hypoxanthine. Adenine + H2O <=> Hypoxanthine + Ammonia (R01244, EC 3.5.4.2). Catalysed by adenine deaminase: CI807_10050.
Hypoxanthine => IMP. IMP + Diphosphate <=> Hypoxanthine + 5-Phospho-alpha-D-ribose 1-diphosphate (R01132, EC 2.4.2.8). Catalysed by hypoxanthine phosphoribosyltransferase: CI807_11405.
dAMP <=> dADP. ATP + dAMP <=> ADP + dADP (R01547, EC 2.7.4.3). Catalysed by adenylate kinase: CI807_13070.
dAMP <=> Deoxyadenosine. dAMP + H2O <=> Deoxyadenosine + Orthophosphate (R02088, EC 3.1.3.5, 3.1.3.89). Catalysed by 5'-nucleotidase: CI807_15595; 5'/3'-nucleotidase: CI807_13365; 5'-nucleotidase: CI807_14825.
AMP <=> Adenine. AMP + Diphosphate <=> Adenine + 5-Phospho-alpha-D-ribose 1-diphosphate (R00190, EC 2.4.2.7). Catalysed by adenine phosphoribosyltransferase: CI807_29070.
Inosine => Hypoxanthine. Inosine + H2O <=> Hypoxanthine + D-Ribose (R01770, EC 3.2.2.1). Catalysed by purine nucleosidase: CI807_21095.
Adenosine => Adenine. Adenosine + H2O <=> Adenine + D-Ribose (R01245, EC 3.2.2.1). Catalysed by purine nucleosidase: CI807_21095.
Adenosine <=> Adenine. Adenosine + Orthophosphate <=> Adenine + alpha-D-Ribose 1-phosphate (R01561, EC 2.4.2.1). Catalysed by purine-nucleoside/S-methyl-5'-thioadenosine phosphorylase / adenosine deaminase: CI807_10315, CI807_10725; purine/pyrimidine-nucleoside phosphorylase: CI807_28095.
Xanthine => Xanthosine 5'-phosphate. Xanthosine 5'-phosphate + Diphosphate <=> Xanthine + 5-Phospho-alpha-D-ribose 1-diphosphate (R02142, EC 2.4.2.22, 2.4.2.8). Catalysed by hypoxanthine phosphoribosyltransferase: CI807_11405; xanthine phosphoribosyltransferase: CI807_05525.
Xanthosine 5'-phosphate => Xanthosine. Xanthosine 5'-phosphate + H2O <=> Xanthosine + Orthophosphate (R02719, EC 3.1.3.5). Catalysed by 5'-nucleotidase: CI807_15595; 5'/3'-nucleotidase: CI807_13365.
Xanthosine => Xanthine. Xanthosine + H2O <=> Xanthine + D-Ribose (R02143, EC 3.2.2.1). Catalysed by purine nucleosidase: CI807_21095.
Xanthosine <=> Xanthine. Xanthosine + Orthophosphate <=> Xanthine + alpha-D-Ribose 1-phosphate (R02297, EC 2.4.2.1). Catalysed by purine/pyrimidine-nucleoside phosphorylase: CI807_28095.
(S)-Allantoin <=> (R)(-)-Allantoin (R03925, EC 5.1.99.3). Catalysed by allantoin racemase: CI807_29430.
(S)-Ureidoglycolate <=> Urea + Glyoxylate. (S)-Ureidoglycolate <=> Glyoxylate + Urea (R00776, EC 4.3.2.3). Catalysed by ureidoglycolate lyase: CI807_27920.
Urea => HCO3- + Ammonia. Urea + 2 H2O <=> HCO3- + 2 Ammonia (R13420, EC 3.5.1.5). Catalysed by urease subunit alpha: ureC (CI807_09610); urease subunit beta: CI807_09615; urease subunit gamma: CI807_09630.
Carbamoyl phosphate => HCO3- + Ammonia. ATP + Ammonia + HCO3- <=> ADP + Carbamoyl phosphate + H2O (R00150, EC 2.7.2.2). Catalysed by carbamate kinase: arcC (CI807_30690).
P1,P4-Bis(5'-adenosyl)tetraphosphate => ADP. P1,P4-Bis(5'-adenosyl)tetraphosphate + H2O <=> 2 ADP (R00125, EC 3.6.1.41). Catalysed by bis(5'-nucleosyl)-tetraphosphatase (symmetrical): CI807_03400.
ATP => AMP. ATP + H2O <=> AMP + Diphosphate (R00087, EC 3.6.1.9). Catalysed by nucleoside triphosphate diphosphatase: CI807_28625.
ATP => 3',5'-Cyclic AMP. ATP <=> 3',5'-Cyclic AMP + Diphosphate (R00089, EC 4.6.1.1). Catalysed by adenylate cyclase, class 1: CI807_05405.
3',5'-Cyclic AMP => AMP. 3',5'-Cyclic AMP + H2O <=> AMP (R00191, EC 3.1.4.53). Catalysed by 3',5'-cyclic-AMP phosphodiesterase: CI807_09190, CI807_24320.
Guanosine => Guanine. Guanosine + H2O <=> Guanine + D-Ribose (R01677, EC 3.2.2.1). Catalysed by purine nucleosidase: CI807_21095.
Guanine => GMP. GMP + Diphosphate <=> Guanine + 5-Phospho-alpha-D-ribose 1-diphosphate (R01229, EC 2.4.2.22, 2.4.2.8). Catalysed by hypoxanthine phosphoribosyltransferase: CI807_11405; xanthine phosphoribosyltransferase: CI807_05525.
dGTP => dGMP. dGTP + H2O <=> dGMP + Diphosphate (R01855, EC 3.6.1.-). Catalysed by XTP/dITP diphosphohydrolase: rdgB (CI807_04525).
dGMP <=> Deoxyguanosine. dGMP + H2O <=> Deoxyguanosine + Orthophosphate (R01968, EC 3.1.3.5, 3.1.3.89). Catalysed by 5'-nucleotidase: CI807_15595; 5'/3'-nucleotidase: CI807_13365; 5'-nucleotidase: CI807_14825.
dGMP <=> dGDP. ATP + dGMP <=> ADP + dGDP (R02090, EC 2.7.4.8). Catalysed by guanylate kinase: CI807_05680.
N6-Succino-2-amino-2'-deoxyadenylate => dZMP. N6-Succino-2-amino-2'-deoxyadenylate <=> dZMP + Fumarate (R12851, EC 4.3.2.2). Catalysed by adenylosuccinate lyase: CI807_18180.
dZMP => dZDP. dZMP + ATP <=> dZDP + ADP (R12852, EC 2.7.4.8). Catalysed by guanylate kinase: CI807_05680.
dZDP => dZTP. dZDP + ATP <=> dZTP + ADP (R12853, EC 2.7.4.6). Catalysed by nucleoside-diphosphate kinase: CI807_00355.
dGTP => Deoxyguanosine. dGTP + H2O <=> Deoxyguanosine + Triphosphate (R01856, EC 3.1.5.1). Catalysed by dGTPase: CI807_15755.
GTP => GMP. GTP + H2O <=> GMP + Diphosphate (R00426, EC 3.6.1.9). Catalysed by nucleoside triphosphate diphosphatase: CI807_28625.
GTP => Guanosine 3'-diphosphate 5'-triphosphate. ATP + GTP <=> AMP + Guanosine 3'-diphosphate 5'-triphosphate (R00429, EC 2.7.6.5). Catalysed by GTP pyrophosphokinase: CI807_28630; GTP diphosphokinase / guanosine-3',5'-bis(diphosphate) 3'-diphosphatase: CI807_05690.
Guanosine 3'-diphosphate 5'-triphosphate <=> Guanosine 3',5'-bis(diphosphate). Guanosine 3'-diphosphate 5'-triphosphate + H2O <=> Guanosine 3',5'-bis(diphosphate) + Orthophosphate (R03409, EC 3.6.1.11, 3.6.1.40). Catalysed by exopolyphosphatase / guanosine-5'-triphosphate,3'-diphosphate pyrophosphatase: ppx (CI807_05260).
Guanosine 3',5'-bis(diphosphate) <=> GDP. Guanosine 3',5'-bis(diphosphate) + H2O <=> GDP + Diphosphate (R00336, EC 3.1.7.2). Catalysed by GTP diphosphokinase / guanosine-3',5'-bis(diphosphate) 3'-diphosphatase: CI807_05690.
GTP => 3',5'-Cyclic GMP. GTP <=> 3',5'-Cyclic GMP + Diphosphate (R00434, EC 4.6.1.1). Catalysed by adenylate cyclase, class 1: CI807_05405.
IDP <=> ITP. ATP + IDP <=> ADP + ITP (R00722, EC 2.7.4.6). Catalysed by nucleoside-diphosphate kinase: CI807_00355.
ITP => IMP. ITP + H2O <=> IMP + Diphosphate (R00720, EC 3.6.1.66). Catalysed by XTP/dITP diphosphohydrolase: rdgB; nucleoside triphosphate diphosphatase: CI807_28625.
ADP-ribose => D-Ribose 5-phosphate. ADP-ribose + H2O <=> AMP + D-Ribose 5-phosphate (R01054, EC 3.6.1.13, 3.6.1.-). Catalysed by ADP-ribose diphosphatase: nudF (CI807_09175).
alpha-D-Ribose 1-phosphate <=> D-Ribose 5-phosphate (R01057, EC 5.4.2.2). Catalysed by phosphoglucomutase: CI807_21885; phosphomannomutase / phosphoglucomutase: CI807_05645.
XTP => Xanthosine 5'-phosphate. XTP + H2O <=> Xanthosine 5'-phosphate + Diphosphate (R02720, EC 3.6.1.66). Catalysed by XTP/dITP diphosphohydrolase: rdgB.
dIDP <=> dITP. ATP + dIDP <=> ADP + dITP (R03530, EC 2.7.4.6). Catalysed by nucleoside-diphosphate kinase: CI807_00355.
dITP => 2'-Deoxyinosine 5'-phosphate. dITP + H2O <=> 2'-Deoxyinosine 5'-phosphate + Diphosphate (R03531, EC 3.6.1.66). Catalysed by XTP/dITP diphosphohydrolase: rdgB.
3'-AMP => Adenosine. 3'-AMP + H2O <=> Adenosine + Orthophosphate (R01562, EC 3.1.3.6). Catalysed by 5'/3'-nucleotidase: CI807_13365.
Guanosine 3'-phosphate => Guanosine. Guanosine 3'-phosphate + H2O <=> Guanosine + Orthophosphate (R02148, EC 3.1.3.6). Catalysed by 5'/3'-nucleotidase: CI807_13365.
Sulfate => Adenylyl sulfate. ATP + Sulfate <=> Diphosphate + Adenylyl sulfate (R00529, EC 2.7.7.4). Catalysed by bifunctional enzyme CysN/CysC: CI807_10610; sulfate adenylyltransferase subunit 2: CI807_10605.
Adenylyl sulfate => 3'-Phosphoadenylyl sulfate. ATP + Adenylyl sulfate <=> ADP + 3'-Phosphoadenylyl sulfate (R00509, EC 2.7.1.25). Catalysed by adenylylsulfate kinase: cysC (CI807_09110), cysC (CI807_17005); bifunctional enzyme CysN/CysC: CI807_10610.

Modules complete in this genome
De novo purine biosynthesis, PRPP + glutamine => IMP (M00048)
Adenine ribonucleotide biosynthesis, IMP => ADP,ATP (M00049)
Guanine ribonucleotide biosynthesis, IMP => GDP,GTP (M00050)
PRPP biosynthesis, ribose-5P => PRPP (M00005)
Guanine ribonucleotide degradation, GMP => Urate (M00959)
Adenine ribonucleotide degradation, AMP => Urate (M00958)
